Secondary transporters in an organism or community that the file does not name
Subsystem of SRR9219897.asm1 (Gibbons-Lab/2021_microbiome_course_data), a genome-scale metabolic model of an organism or community that the file does not name. It holds 7 reactions and 6 genes.
The model file names no subsystems; reactions are grouped by the subsystem or pathway that their identifiers have in BiGG, VMH, KEGG or MetaCyc, so a group may be only a fragment of its pathway.

- 4-aminobenzoate-glutamate [extracellular space] + H+ [extracellular space] => 4-aminobenzoate-glutamate [cytosol] + H+ [cytosol]. ABG4t2, encoded by k141_1349_28 or k141_256_85.
- Cellobiose [extracellular space] + H+ [extracellular space] => Cellobiose [cytosol] + H+ [cytosol]. CELBt2, encoded by k141_182_9.
- Beta D-Galactose [extracellular space] + H+ [extracellular space] => Beta D-Galactose [cytosol] + H+ [cytosol]. GALt2_3, encoded by k141_182_9.
- Alpha D-glucose [extracellular space] + H+ [extracellular space] => Alpha D-glucose [cytosol] + H+ [cytosol]. GLCAt2, encoded by k141_182_9.
- H+ [extracellular space] + D-Sorbitol [extracellular space] => H+ [cytosol] + D-Sorbitol [cytosol]. D sorbitol transport in via proton symport, encoded by k141_1359_24 or k141_182_9.
- Uracil [extracellular space] + Xanthine [extracellular space] => Uracil [cytosol] + Xanthine [cytosol]. XANt3, encoded by k141_1317_11.
- L-Aspartate [extracellular space] + Sodium [extracellular space] => L-Aspartate [cytosol] + Sodium [cytosol]. Major Facilitator(MFS) TCDB:2.A.18.6.3, encoded by k141_1356_6.